One subsystem of AGORA2 Cutibacterium acnes HL005PA4, a genome-scale metabolic model of Cutibacterium acnes HL005PA4, version 2.01: 11 reactions and 10 genes.

- N6-(1,2-Dicarboxyethyl)-AMP <=> AMP + Fumarate in the cytosol. adenylsuccinate lyase (EC 4.3.2.2), encoded by (HMPREF9597_RS09305 or WP_002524426.1) or (HMPREF9597_RS09305 or WP_002524426.1). Rhea 16856; KEGG R01083; MetaNetX MNXR95493.
- (S)-2-[5-Amino-1-(5-phospho-D-ribosyl)imidazole-4-carboxamido]succinate <=> 5-Amino-1-(5-Phospho-D-ribosyl)imidazole-4-carboxamide + Fumarate in the cytosol. adenylosuccinate lyase (EC 4.3.2.2), encoded by (HMPREF9597_RS09305 or WP_002524426.1) or (WP_002524426.1 or HMPREF9597_RS09305). MetaNetX MNXR95494.
- 10-Formyltetrahydrofolate + 5-Amino-1-(5-Phospho-D-ribosyl)imidazole-4-carboxamide <=> 5-Formamido-1-(5-phospho-D-ribosyl)imidazole-4-carboxamide + 5,6,7,8-Tetrahydrofolate in the cytosol. Phosphoribosylaminoimidazolecarboxamide Formyltransferase (EC 2.1.2.3), encoded by 765099.3.2305_12.peg. Rhea 22195; KEGG R04560; MetaNetX MNXR95639.
- H2O + IMP <=> 5-Formamido-1-(5-phospho-D-ribosyl)imidazole-4-carboxamide in the cytosol. IMP Cyclohydrolase (EC 2.1.2.3, 3.5.4.10), encoded by 765099.3.2305_12.peg. Rhea 18448; KEGG R01127; MetaNetX MNXR100783.
- L-glutamine + H2O + 5-Phospho-alpha-D-ribose 1-diphosphate => L-glutamate + Diphosphate + 5-Phospho-beta-D-ribosylamine in the cytosol. Glutamine Phosphoribosyldiphosphate Amidotransferase (EC 2.4.2.14), encoded by 765099.3.116.peg. Rhea 14908; KEGG R01072; MetaNetX MNXR100287.
- ATP + Glycine + 5-Phospho-beta-D-ribosylamine => ADP + N1-(5-Phospho-D-ribosyl)glycinamide + H+ + phosphate in the cytosol. phosphoribosylglycinamide synthetase (EC 6.3.4.13), encoded by 765099.3.370.peg. MetaNetX MNXR69784.
- 10-Formyltetrahydrofolate + N1-(5-Phospho-D-ribosyl)glycinamide => N2-Formyl-N1-(5-phospho-D-ribosyl)glycinamide + H+ + 5,6,7,8-Tetrahydrofolate in the cytosol. phosphoribosylglycinamide formyltransferase, irreversible (EC 2.1.2.2), encoded by 765099.3.2304_3.peg. MetaNetX MNXR2551.
- ATP + N2-Formyl-N1-(5-phospho-D-ribosyl)glycinamide + L-glutamine + H2O => ADP + 2-(Formamido)-N1-(5-phospho-D-ribosyl)acetamidine + L-glutamate + H+ + phosphate in the cytosol. Phosphoribosylformylglycinamidine Synthase (EC 6.3.5.3), encoded by 765099.3.376_6.peg. MetaNetX MNXR103165.
- ATP + 2-(Formamido)-N1-(5-phospho-D-ribosyl)acetamidine => ADP + 5-amino-1-(5-phospho-D-ribosyl)imidazole + 2 H+ + phosphate in the cytosol. phosphoribosylaminoimidazole synthase (EC 6.3.3.1), encoded by 765099.3.117_8.peg. MetaNetX MNXR103157.
- 5-amino-1-(5-phospho-D-ribosyl)imidazole + ATP + Bicarbonate => 5-amino-1-(5-phospho-D-ribosyl)imidazole-4-carboxylate + ADP + H+ + phosphate in the cytosol. Phosphoribosylaminoimidazole carboxylase (EC 4.1.1.21), encoded by 765099.3.2355_9.peg. MetaNetX MNXR79878.
- 5-amino-1-(5-phospho-D-ribosyl)imidazole-4-carboxylate + L-aspartate + ATP => (S)-2-[5-Amino-1-(5-phospho-D-ribosyl)imidazole-4-carboxamido]succinate + ADP + H+ + phosphate in the cytosol. phosphoribosylaminoimidazolesuccinocarboxamide synthase (EC 6.3.2.6), encoded by 765099.3.375_10.peg. MetaNetX MNXR103158.

Subsystem: Purine synthesis